# Riboflavin metabolism - Staphylococcus aureus subsp. aureus SA957 (CA-MRSA)
KEGG pathway sauu00740
Organism: Staphylococcus aureus subsp. aureus SA957 (CA-MRSA) (Prokaryotes > Bacteria > Bacilli > Staphylococcus)
Projected from a reference pathway through KEGG orthologs, so not all of it need apply to this organism.
Class: Metabolism > Metabolism of cofactors and vitamins

[Riboflavin biosynthesis, plants and bacteria, GTP => riboflavin/FMN/FAD (module M00125, complete in this genome)]
Step 1: GTP => 2,5-Diamino-6-(5-phospho-D-ribosylamino)pyrimidin-4(3H)-one. GTP + 4 H2O <=> Formate + 2,5-Diamino-6-(5-phospho-D-ribosylamino)pyrimidin-4(3H)-one + 2 Orthophosphate (R00425, EC 3.5.4.25). Catalysed by 3,4-dihydroxy 2-butanone 4-phosphate synthase / GTP cyclohydrolase II: ribA (SA957_1712).
Step 2: 2,5-Diamino-6-(5-phospho-D-ribosylamino)pyrimidin-4(3H)-one => 5-Amino-6-(5'-phosphoribosylamino)uracil. 2,5-Diamino-6-(5-phospho-D-ribosylamino)pyrimidin-4(3H)-one + H2O <=> 5-Amino-6-(5'-phosphoribosylamino)uracil + Ammonia (R03459, EC 3.5.4.26). Catalysed by diaminohydroxyphosphoribosylaminopyrimidine deaminase / 5-amino-6-(5-phosphoribosylamino)uracil reductase: ribD (SA957_1714).
Step 3: 5-Amino-6-(5'-phosphoribosylamino)uracil => 5-Amino-6-(5'-phospho-D-ribitylamino)uracil. 5-Amino-6-(5'-phospho-D-ribitylamino)uracil + NADP+ <=> 5-Amino-6-(5'-phosphoribosylamino)uracil + NADPH + H+ (R03458, EC 1.1.1.193). Catalysed by diaminohydroxyphosphoribosylaminopyrimidine deaminase / 5-amino-6-(5-phosphoribosylamino)uracil reductase: ribD.
Step 4: 5-Amino-6-(5'-phospho-D-ribitylamino)uracil => 5-Amino-6-(1-D-ribitylamino)uracil. 5-Amino-6-(5'-phospho-D-ribitylamino)uracil + H2O <=> 5-Amino-6-(1-D-ribitylamino)uracil + Orthophosphate (R07280, EC 3.1.3.104). Catalysed by 5-amino-6-(5-phospho-D-ribitylamino)uracil phosphatase: SA957_0853.
Step 5: New starting compound: D-Ribulose 5-phosphate => L-3,4-Dihydroxybutan-2-one 4-phosphate. D-Ribulose 5-phosphate <=> L-3,4-Dihydroxybutan-2-one 4-phosphate + Formate (R07281, EC 4.1.99.12). Catalysed by 3,4-dihydroxy 2-butanone 4-phosphate synthase / GTP cyclohydrolase II: ribA.
Step 6: 5-Amino-6-(1-D-ribitylamino)uracil + L-3,4-Dihydroxybutan-2-one 4-phosphate => 6,7-Dimethyl-8-(D-ribityl)lumazine. 5-Amino-6-(1-D-ribitylamino)uracil + L-3,4-Dihydroxybutan-2-one 4-phosphate <=> 6,7-Dimethyl-8-(D-ribityl)lumazine + 2 H2O + Orthophosphate (R04457, EC 2.5.1.78). Catalysed by 6,7-dimethyl-8-ribityllumazine synthase: ribH (SA957_1711).
Step 7: 6,7-Dimethyl-8-(D-ribityl)lumazine => Riboflavin. 2 6,7-Dimethyl-8-(D-ribityl)lumazine <=> Riboflavin + 5-Amino-6-(1-D-ribitylamino)uracil (R00066, EC 2.5.1.9). Catalysed by riboflavin synthase: ribE (SA957_1713).
Step 8: Riboflavin => FMN. ATP + Riboflavin <=> ADP + FMN (R00549, EC 2.7.1.26). Catalysed by riboflavin kinase / FMN adenylyltransferase: SA957_1160.
Step 9: FMN => FAD. ATP + FMN <=> Diphosphate + FAD (R00161, EC 2.7.7.2). Catalysed by riboflavin kinase / FMN adenylyltransferase: SA957_1160.

[Further reactions]
  FMN => Reduced FMN. Reduced FMN + NADP+ <=> FMN + NADPH + H+ (R05706, EC 1.5.1.38). Catalysed by FMN reductase: SA957_0311; FMN reductase (NADPH): SA957_0354.
  Dimethylallyl diphosphate => Dimethylallyl phosphate. Dimethylallyl diphosphate + H2O <=> Dimethylallyl phosphate + Orthophosphate (R12896, EC 3.6.1.-). Catalysed by ADP-ribose diphosphatase: SA957_1454.
  Prenol => Dimethylallyl phosphate. Prenol + ATP <=> Dimethylallyl phosphate + ADP (R12897, EC 2.7.1.-). Catalysed by hydroxyethylthiazole kinase: thiM (SA957_1933).

[Modules complete in this genome]
  Riboflavin biosynthesis, plants and bacteria, GTP => riboflavin/FMN/FAD (M00125)
